One subsystem of KBase model GCF_000012765.1, a genome-scale metabolic model of Mycoplasma capricolum subsp. capricolum ATCC 27343: 6 reactions and 3 genes.
The model file names no subsystems; reactions are grouped by the subsystem or pathway that their identifiers have in BiGG, VMH, KEGG or MetaCyc, so a group may be only a fragment of its pathway.

reaction | equation | compartment | EC | gene rule | PMID
NADH dehydrogenase (menaquinone-8 & 0 protons) | NADH + H+ + Menaquinone 8 → NAD + Menaquinol 8 | cytosol | 1.6.5.3 | MCAP_RS04300 | -
quinone reductase | NADH + H+ + 2-Demethylmenaquinone 8 → NAD + 2-Demethylmenaquinol 8 | cytosol | 1.6.5.2, 1.6.5.3 | MCAP_RS04300 | -
NADH dehydrogenase (demethylmenaquinone-8 & 2.8 protons) | NADH [cytosol] + 3.8 H+ [cytosol] + 2-Demethylmenaquinone 8 [cytosol] ⇌ NAD [cytosol] + 2.8 H+ [extracellular space] + 2-Demethylmenaquinol 8 [cytosol] | several | 1.6.5.3 | MCAP_RS01125 | -
lactate oxidation | L-Lactate + Ubiquinone-8 → Pyruvate + Ubiquinol-8 | cytosol | 1.1.2.3 | MCAP_RS02220 | -
NADH dehydrogenase (menaquinone-8 & 2 protons) | NADH [cytosol] + 3 H+ [cytosol] + Menaquinone 8 [cytosol] → NAD [cytosol] + 2 H+ [extracellular space] + Menaquinol 8 [cytosol] | several | 1.6.5.3 | MCAP_RS01125 | -
L-Lactate dehydrogenase (menaquinone) | L-Lactate + Menaquinone 8 → Pyruvate + Menaquinol 8 | cytosol | 1.1.2.3 | MCAP_RS02220 | -

Subsystem: Oxidative Phosphorylation